One subsystem of 49688 (SBRG/Pseudomonas_putida_GEMs), a genome-scale metabolic model of an organism or community that the file does not name: 27 reactions and 41 genes.
The model file names no subsystems; reactions are grouped by the subsystem or pathway that their identifiers have in BiGG, VMH, KEGG or MetaCyc, so a group may be only a fragment of its pathway.

reaction | equation | compartment | EC | gene rule | PMID
betaine aldehyde dehydrogenase | Betaine aldehyde + H2O + Nicotinamide adenine dinucleotide phosphate → Glycine betaine + 2 H+ + Nicotinamide adenine dinucleotide phosphate - reduced | cytosol | 1.2.1.8 | PP_5063 | -
Glycine betaine demethylase | Glycine betaine + H2O + O2 → N,N-Dimethylglycine + Formaldehyde + Hydrogen peroxide | cytosol | - | PP_0310 and PP_0311 | -
dimethylglycine dehydrogenase | N,N-Dimethylglycine + H2O + Nicotinamide adenine dinucleotide ⇌ Formaldehyde + H+ + Nicotinamide adenine dinucleotide - reduced + Sarcosine | cytosol | 1.5.99.2 | PP_0315 and PP_0316 | -
sarcosine oxidase tetrahydrofolate dependent | O2 + Sarcosine + 5,6,7,8-Tetrahydrofolate → Glycine + Hydrogen peroxide + 5,10-Methylenetetrahydrofolate | cytosol | 1.5.3.1 | PP_0323 and PP_0324 and PP_0325 and PP_0326 | -
choline sulphatase | Choline sulfate + H2O → Choline + H+ + Sulfate | cytosol | 3.1.6.6 | PP_0077 | -
Creatinase | Creatine cytosol + H2O → Sarcosine + Urea | cytosol | 3.5.3.3 | PP_3667 | -
carnitine 3 dehydrogenase | L-Carnitine + Nicotinamide adenine dinucleotide → 3 dehydrocarnitine + H+ + Nicotinamide adenine dinucleotide - reduced | cytosol | - | PP_0302 or 12633_00332 | -
3 oxoacid CoA transferase Succinyl CoA dehydrocarnitine | 3 dehydrocarnitine + Succinyl-CoA → 3 dehydrocarnitine coenzyme A + Succinate | cytosol | 2.8.3.5 | PP_3122 and PP_3123 | -
Glycine betaine CoA C acetyltransferase | Coenzyme A + 3 dehydrocarnitine coenzyme A ⇌ Acetyl-CoA + Glycine betaine coenzyme A | cytosol | 2.3.1.9 | PP_2051 or PP_4636 or PP_0303 | -
Glycine betaine CoA thioesterase | Glycine betaine coenzyme A + H2O → Coenzyme A + Glycine betaine + H+ | cytosol | - | PP_0301 | -
Creatinine iminohydrolase | Creatinine + H2O + H+ → N Methylhydantoin + Ammonium | cytosol | 3.5.4.21 | codA | -
N methylhydantoinase ATP hydrolysing | ATP + 2 H2O + N Methylhydantoin → N Carbamoylsarcosine + ADP + 2 H+ + Phosphate | cytosol | 3.5.2.14 | oplA and oplB | -
1 4 diguanidinobutane amidinohydrolase | 1 4 Diguanidinobutane + H2O → Agmatine + Urea | cytosol | 3.5.3.20 | - | -
guanidinoacetase | Guanidinoacetate + H2O → Glycine + Urea | cytosol | 3.5.3.2 | - | -
guanidinovalerate amidinohydrolase | Delta Guanidinovaleric acid + H2O → 5-Aminopentanoate + Urea | cytosol | - | - | -
Putrescine Transaminase pyruvate | Putrescine + Pyruvate → 4-Aminobutanal + L-Alanine | cytosol | 2.6.1.29 | PP_5182 or PP_2180 | -
gamma glutamyl delta amino valeric acid hydrolase | Gamma glutamyl gamma delta Aminovalerate acid + H2O → 5-Aminopentanoate + L-Glutamate | cytosol | - | PP_3598 or PP_5298 or PP_2179 or PP_1842 | -
gamma glutamyl cadaverine synthase | 1,5-Diaminopentane + ATP + L-Glutamate → ADP + Gamma glutamyl cadaverine synthase + H+ + Phosphate | cytosol | - | PP_3148 or PP_5184 or PP_4399 or PP_2178 or PP_5299 or PP_5183 or PP_4547 | -
gamma glutamyl cadaverine oxidase | Gamma glutamyl cadaverine synthase + H2O + O2 → Gamma glutamyl delta Aminopentanal + Hydrogen peroxide + Ammonium | cytosol | - | PP_2448 or PP_4548 or PP_3146 or PP_5273 or PP_4020 | -
gamma glutamyl delta aminovalerate dehydrogenase | Gamma glutamyl delta Aminopentanal + H2O + Nicotinamide adenine dinucleotide ⇌ Gamma glutamyl gamma delta Aminovalerate acid + 2 H+ + Nicotinamide adenine dinucleotide - reduced | cytosol | - | PP_5278 | -
gamma glutamyl diaminopropane synthase | 1 3 Diaminopropane + ATP + L-Glutamate → ADP + Gamma glutamyl diaminopropane + H+ + Phosphate | cytosol | - | PP_4547 or PP_3148 or PP_5184 or PP_5183 or PP_5299 or PP_2178 or PP_4399 | -
gamma glutamyl diaminopropane oxidase | Gamma glutamyl diaminopropane + H2O + O2 → Gamma glutamyl beta Aminopropion aldehyde + Hydrogen peroxide + Ammonium | cytosol | - | PP_4548 | -
gamma glutamyl beta aminopropionate dehydrogenase | Gamma glutamyl beta Aminopropion aldehyde + H2O + Nicotinamide adenine dinucleotide ⇌ gamma glutamyl gamma beta Aminopropionate + 2 H+ + Nicotinamide adenine dinucleotide - reduced | cytosol | - | PP_5278 | -
gamma glutamyl beta aminopropionic acid hydrolase | gamma glutamyl gamma beta Aminopropionate + H2O → Beta-Alanine + L-Glutamate | cytosol | - | PP_3598 or PP_2179 or PP_1842 or PP_5298 | -
gamma glutamyl spermidine synthase | ATP + L-Glutamate + Spermidine → ADP + Gamma glutamyl spermidine + H+ + Phosphate | cytosol | - | PP_3148 | -
gamma glutamyl spermidine oxidase | Gamma glutamyl spermidine + H2O + O2 → 1 3 Diaminopropane + Gamma-glutamyl-gamma-butyraldehyde + Hydrogen peroxide | cytosol | - | PP_3146 or PP_4020 or PP_4548 or PP_2448 or PP_5273 | -
gamma glutamyl gamma aminobutyric acid dehydrogenase | Gamma-glutamyl-gamma-butyraldehyde + H2O + Nicotinamide adenine dinucleotide ⇌ Gamma-glutamyl-gamma aminobutyric acid + 2 H+ + Nicotinamide adenine dinucleotide - reduced | cytosol | - | PP_5278 | -

Genes: PP_5063, PP_0077, PP_3667, PP_0302, 12633_00332, codA, PP_0315, PP_0316, PP_0310, PP_0311, PP_3598, PP_5298, PP_2179, PP_1842, PP_5278, PP_2448, PP_4548, PP_3146, PP_5273, PP_4020, PP_3148, PP_5184, PP_4399, PP_2178, PP_5299, PP_5183, PP_4547, PP_2051, PP_4636, PP_0303, oplA, oplB, PP_3122, PP_3123, PP_5182, PP_2180, PP_0323, PP_0324, PP_0325, PP_0326, PP_0301

Subsystem: Alternate Carbon and Nitrogen source, Amines and Polyamines Metabolism